# Vitamin B6 metabolism - Escherichia coli O83:H1 NRG 857C (AIEC)
KEGG pathway eln00750
Organism: Escherichia coli O83:H1 NRG 857C (AIEC) (Prokaryotes > Bacteria > Enterobacteria > Escherichia)
Derived from the reference map by orthology, which does not show that the pathway is active here.
Class: Metabolism > Metabolism of cofactors and vitamins

## Pyridoxal phosphate biosynthesis, erythrose-4P => pyridoxal-P (module M00124, complete in this genome)
1) D-Erythrose 4-phosphate <=> 4-Phospho-D-erythronate. D-Erythrose 4-phosphate + NAD+ + H2O <=> 4-Phospho-D-erythronate + NADH + H+ (R01825, EC 1.2.1.72). Catalysed by D-erythrose 4-phosphate dehydrogenase: NRG857_14350.
2) 4-Phospho-D-erythronate <=> 2-Oxo-3-hydroxy-4-phosphobutanoate. 4-Phospho-D-erythronate + NAD+ <=> 2-Oxo-3-hydroxy-4-phosphobutanoate + NADH + H+ (R04210, EC 1.1.1.290). Catalysed by erythronate-4-phosphate dehydrogenase: NRG857_11750.
3) 2-Oxo-3-hydroxy-4-phosphobutanoate <=> O-Phospho-4-hydroxy-L-threonine. O-Phospho-4-hydroxy-L-threonine + 2-Oxoglutarate <=> 2-Oxo-3-hydroxy-4-phosphobutanoate + L-Glutamate (R05085, EC 2.6.1.52). Catalysed by phosphoserine aminotransferase: NRG857_04130.
4) O-Phospho-4-hydroxy-L-threonine => 2-Amino-3-oxo-4-phosphonooxybutyrate. O-Phospho-4-hydroxy-L-threonine + NAD+ <=> 2-Amino-3-oxo-4-phosphonooxybutyrate + NADH + H+ (R05681, EC 1.1.1.262). Catalysed by 4-hydroxythreonine-4-phosphate dehydrogenase: pdxA (NRG857_00280).
5) 2-Amino-3-oxo-4-phosphonooxybutyrate => 3-Amino-2-oxopropyl phosphate. 2-Amino-3-oxo-4-phosphonooxybutyrate <=> 3-Amino-2-oxopropyl phosphate + CO2 (R07406, EC 1.1.1.262). Catalysed by 4-hydroxythreonine-4-phosphate dehydrogenase: pdxA.
6) 3-Amino-2-oxopropyl phosphate => Pyridoxine phosphate. 3-Amino-2-oxopropyl phosphate + 1-Deoxy-D-xylulose 5-phosphate <=> Pyridoxine phosphate + Orthophosphate + 2 H2O (R05838, EC 2.6.99.2). Catalysed by pyridoxine 5-phosphate synthase: NRG857_12730.
7) Pyridoxine phosphate => Pyridoxal phosphate. Pyridoxine phosphate + Oxygen <=> Hydrogen peroxide + Pyridoxal phosphate (R00278, EC 1.4.3.5). Catalysed by pyridoxamine 5'-phosphate oxidase: NRG857_08210.

## Further reactions
O-Phospho-4-hydroxy-L-threonine => 4-Hydroxy-L-threonine. O-Phospho-4-hydroxy-L-threonine + H2O <=> 4-Hydroxy-L-threonine + Orthophosphate (R05086, EC 4.2.3.1). Catalysed by threonine synthase: NRG857_00025.
Pyridoxine <=> Pyridoxal. Pyridoxine + NADP+ <=> Pyridoxal + NADPH + H+ (R01708, EC 1.1.1.65). Catalysed by pyridoxine 4-dehydrogenase: NRG857_06965.
Pyridoxal => Pyridoxal phosphate. ATP + Pyridoxal <=> ADP + Pyridoxal phosphate (R00174, EC 2.7.1.35). Catalysed by pyridoxine kinase: NRG857_08200, pdxK (NRG857_12125).
Pyridoxal phosphate => Pyridoxal. Pyridoxal phosphate + H2O <=> Pyridoxal + Orthophosphate (R00173, EC 3.1.3.74). Catalysed by pyridoxal phosphatase: NRG857_03395; sugar-phosphatase / pyridoxal phosphatase: NRG857_18990.
Pyridoxine <=> Pyridoxal. Pyridoxine + Oxygen <=> Pyridoxal + Hydrogen peroxide (R01711, EC 1.4.3.5). Catalysed by pyridoxamine 5'-phosphate oxidase: NRG857_08210.
Pyridoxine => Pyridoxine phosphate. ATP + Pyridoxine <=> ADP + Pyridoxine phosphate (R01909, EC 2.7.1.35). Catalysed by pyridoxine kinase: NRG857_08200, pdxK.
Pyridoxine phosphate => Pyridoxine. Pyridoxine + Orthophosphate <=> Pyridoxine phosphate + H2O (R01911, EC 3.1.3.74). Catalysed by sugar-phosphatase / pyridoxal phosphatase: NRG857_18990.
Pyridoxamine phosphate => Pyridoxal phosphate. Pyridoxamine phosphate + H2O + Oxygen <=> Pyridoxal phosphate + Ammonia + Hydrogen peroxide (R00277, EC 1.4.3.5). Catalysed by pyridoxamine 5'-phosphate oxidase: NRG857_08210.
Pyridoxamine <=> Pyridoxal. Pyridoxamine + H2O + Oxygen <=> Pyridoxal + Ammonia + Hydrogen peroxide (R01710, EC 1.4.3.5). Catalysed by pyridoxamine 5'-phosphate oxidase: NRG857_08210.
Pyridoxamine => Pyridoxamine phosphate. ATP + Pyridoxamine <=> ADP + Pyridoxamine phosphate (R02493, EC 2.7.1.35). Catalysed by pyridoxine kinase: NRG857_08200, pdxK.

## Modules complete in this genome
Pyridoxal phosphate biosynthesis, erythrose-4P => pyridoxal-P (M00124)
